One subsystem of filtered-Reactions.tbl (DriesClose/Validation-PaRMMoSaHN), a genome-scale metabolic model of an organism or community that the file does not name: 4 reactions and 1 gene.

1. L-methionine methanethiol-lyase (deaminating;2-oxobutanoate-forming), EC 4.4.1.11
   H2O + L-Methionine -> NH3 + MTTL + 2-Oxobutyrate  (cytosol)
   Genes: NOEMGP_01710
   KEGG R00654; MetaNetX MNXR101474

2. Selenomethionine methanethiol-lyase (deaminating), EC 4.4.1.11
   H2O + Selenomethionine <-> NH3 + 2-Oxobutyrate + Methaneselenol  (cytosol)
   Genes: NOEMGP_01710
   KEGG R04770; MetaNetX MNXR109104

3. L-methionine methanethiol-lyase, EC 4.4.1.11
   L-Methionine <-> MTTL + 2-Aminobut-2-enoate  (cytosol)
   Genes: NOEMGP_01710
   KEGG R08635; MetaNetX MNXR112155

4. 2-Aminobut-2-enoate aminohydrolase (spontaneous), EC 4.4.1.2
   H2O + 2-Aminobut-2-enoate -> NH3 + 2-Oxobutyrate  (cytosol)
   Genes: NOEMGP_01710
   KEGG R08637; MetaNetX MNXR112157

Subsystem: seleno-amino acid detoxification and volatilization I